Drug metabolism - cytochrome P450 in Mycobacterium tuberculosis K
Subsystem of 1249615.4 (emmamglass/PATHGENN), a genome-scale metabolic model of Mycobacterium tuberculosis K. It holds 4 reactions and 8 genes.
The model file names no subsystems; reactions are grouped by the subsystem or pathway that their identifiers have in BiGG, VMH, KEGG or MetaCyc, so a group may be only a fragment of its pathway.
Gene identifiers with a prefix, such as mtu:Rv1530, appear to be sequence matches in KEGG and can belong to other species.

1. 2-phenyl-1,3-propanediol monocarbamate:NAD+ oxidoreductase, EC 1.1.1.1
   2-Phenyl-1,3-propanediol monocarbamate + NAD ⇌ 3-Carbamoyl-2-phenylpropionaldehyde + NADH + H+  (cytosol)
   Genes: mtu:Rv1530 or mtu:Rv0761c or esi:Exig_1536 or bts:Btus_1061 or mtu:Rv1862 or mmic:RN08_0185 or mtu:Rv0162c

2. 4-hydroxy-5-phenyltetrahydro-1,3-oxazin-2-one:NAD+ oxidoreductase, EC 1.1.1.1
   4-Hydroxy-5-phenyltetrahydro-1,3-oxazin-2-one + NAD → 5-Phenyl-1,3-oxazinane-2,4-dione + NADH + H+  (cytosol)
   Genes: mtu:Rv1530 or mtu:Rv0761c or esi:Exig_1536 or bts:Btus_1061 or mtu:Rv1862 or mmic:RN08_0185 or mtu:Rv0162c

3. alcophosphamide:NAD+ oxidoreductase, EC 1.1.1.1
   Aldophosphamide + NADH + H+ ⇌ Alcophosphamide + NAD  (cytosol)
   Genes: mtu:Rv1530 or mtu:Rv0761c or esi:Exig_1536 or bts:Btus_1061 or mtu:Rv1862 or mmic:RN08_0185 or mtu:Rv0162c

4. 4-Glutathionyl Cyclophosphamide Hydrolase, EC 2.5.1.18
   GSH + Aldophosphamide ⇌ 4-Glutathionyl cyclophosphamide + H2O  (cytosol)
   Genes: ccup:BKK81_23820